One subsystem of Pantoea.dispersa_18_model (LanCong07/maize), a genome-scale metabolic model of Pantoea dispersa: 4 reactions and 2 genes.
The model file names no subsystems; reactions are grouped by the subsystem or pathway that their identifiers have in BiGG, VMH, KEGG or MetaCyc, so a group may be only a fragment of its pathway.

- 2 ATP + L-Glutamine + H2O + Bicarbonate → 2 ADP + Carbamoyl phosphate + L-Glutamate + 2 H+ + Phosphate in the cytosol. Carbamoyl-phosphate synthase (glutamine-hydrolysing) (EC 6.3.5.5), encoded by bin3_fa_19. Rhea 18633, 18634; KEGG R00575; MetaNetX MNXR96485.
- FAD + L-Proline → 1-Pyrroline-5-carboxylate + FADH2 + H+ in the cytosol. Proline dehydrogenase (EC 1.5.-.-, 1.5.99.8), encoded by bin3_fa_20. Rhea 26124, 26125; KEGG R10507; MetaNetX MNXR103187.
- 1-Pyrroline-5-carboxylate + 2 H2O + NAD+ → L-Glutamate + H+ + NADH in the cytosol. 1-pyrroline-5-carboxylate dehydrogenase (EC 1.2.1.88, 1.5.1.12), encoded by bin3_fa_20. Rhea 16417, 16418; KEGG R00707; MetaNetX MNXR102301.
- L-Proline + Ubiquinone-8 → 1-Pyrroline-5-carboxylate + H+ + Ubiquinol-8 in the cytosol. Proline dehydrogenase (q8), encoded by bin3_fa_20.

Subsystem: Arginine and proline metabolism